One subsystem of iCS1224 (zoey-rw/soil_microbe_GEMs), a genome-scale metabolic model of an organism or community that the file does not name: 10 reactions and 17 genes.
The model file names no subsystems; reactions are grouped by the subsystem or pathway that their identifiers have in BiGG, VMH, KEGG or MetaCyc, so a group may be only a fragment of its pathway.

1. tyrosine transaminase, EC 2.6.1.57
   2-Oxoglutarate + L-Tyrosine <-> L-Glutamate + p-hydroxyphenylpyruvate  (cytosol_0)
   Genes: RL_RS17735 or RL_RS10875 or RL_RS23045 or RL_RS27700 or RL_RS16075 or RL_RS29230 or RL_RS23840 or RL_RS07695 or RL_RS22370

2. 4-hydroxyphenylpyruvate dioxygenase, EC 1.13.11.27
   O2 + p-hydroxyphenylpyruvate -> CO2 + Homogentisate  (cytosol_0)
   Genes: RL_RS09700

3. chorismate lyase, EC 4.1.3.40
   Chorismate -> Pyruvate + 4-Hydroxybenzoate  (cytosol_0)
   Genes: unknown gene

4. 4-hydroxybenzoate polyprenyltransferase, EC 2.5.1.-
   4-Hydroxybenzoate + Farnesylfarnesylgeraniol -> PPi + 3-Octaprenyl-4-hydroxybenzoate  (cytosol_0)
   Genes: RL_RS04980
   Note: Gene required for growth on minimal media with succinate; RL_RS15450 can possibly compensate at least partly

5. 3-octaprenyl-4-hydroxybenzoate carboxy-lyase, EC 4.1.1.-
   H+ + 3-Octaprenyl-4-hydroxybenzoate -> CO2 + 2-Octaprenylphenol  (cytosol_0)
   Genes: RL_RS23000 or RL_RS22995
   Note: Genes non-essential for growth on minimal media

6. 2-octaprenylphenol hydroxylase, EC 1.14.13.-
   NADPH + O2 + H+ + 2-Octaprenylphenol -> H2O + NADP + 2-Octaprenyl-6-hydroxyphenol  (cytosol_0)
   Genes: RL_RS01930
   Note: Gene required for growth on complete media

7. 2-octaprenyl-6-hydroxyphenol methylase, EC 2.1.1.222
   S-Adenosyl-L-methionine + 2-Octaprenyl-6-hydroxyphenol -> S-Adenosyl-homocysteine + H+ + 2-Octaprenyl-6-methoxyphenol  (cytosol_0)
   Genes: RL_RS22105
   Note: Gene required for growth on complete media

8. 2-methoxy-6-polyprenyl-1,4-benzoquinol methylase, EC 2.1.1.201
   S-Adenosyl-L-methionine + 2-Octaprenyl-6-methoxy-1,4-benzoquinone -> S-Adenosyl-homocysteine + H+ + 2-Octaprenyl-3-methyl-6-methoxy-1,4-benzoquinone  (cytosol_0)
   Genes: RL_RS01935
   Note: Gene required for growth on complete media

9. 2-octaprenyl-3-methyl-6-methoxy-1,4-benzoquinone NADPH2:oxygen oxidoreductase, EC 1.14.13.-
   NADPH + O2 + 2-Octaprenyl-3-methyl-6-methoxy-1,4-benzoquinone -> H2O + NADP + 2-Octaprenyl-3-methyl-5-hydroxy-6-methoxy-1,4-benzoquinone  (cytosol_0)
   Genes: RL_RS11855
   Note: Gene required for growth on complete media

10. 3-demethylubiquinone-9 3-methyltransferase, EC 2.1.1.64
   S-Adenosyl-L-methionine + 2-Octaprenyl-3-methyl-5-hydroxy-6-methoxy-1,4-benzoquinone -> S-Adenosyl-homocysteine + Ubiquinone-8  (cytosol_0)
   Genes: RL_RS22105
   Note: Gene required for growth on complete media

Subsystem: Ubiquinone and other terpenoid-quinone biosynthesis